Pathway: Arginine and proline metabolism - Corynebacterium pseudotuberculosis 1/06-A
KEGG pathway cod00330
Organism: Corynebacterium pseudotuberculosis 1/06-A (Prokaryotes > Bacteria > Actinomycetota > Corynebacterium)
Projected from a reference pathway through KEGG orthologs, so not all of it need apply to this organism.
Class: Metabolism > Amino acid metabolism

## Proline biosynthesis, glutamate => proline (module M00015, complete in this genome)
1) L-Glutamate => L-Glutamyl 5-phosphate. ATP + L-Glutamate <=> ADP + L-Glutamyl 5-phosphate (R00239, EC 2.7.2.11). Catalysed by glutamate 5-kinase: proB (Cp106_1543).
2) L-Glutamyl 5-phosphate => L-Glutamate 5-semialdehyde. L-Glutamate 5-semialdehyde + Orthophosphate + NADP+ <=> L-Glutamyl 5-phosphate + NADPH + H+ (R03313, EC 1.2.1.41). Catalysed by glutamate-5-semialdehyde dehydrogenase: proA (Cp106_1540).
3) L-Glutamate 5-semialdehyde <=> (S)-1-Pyrroline-5-carboxylate. L-Glutamate 5-semialdehyde <=> (S)-1-Pyrroline-5-carboxylate + H2O (R03314). Non-enzymatic.
4) (S)-1-Pyrroline-5-carboxylate <=> L-Proline. L-Proline + NADP+ <=> (S)-1-Pyrroline-5-carboxylate + NADPH + H+ (R01251, EC 1.5.1.2). Catalysed by pyrroline-5-carboxylate reductase: proC (Cp106_0257).

## Further reactions
- (S)-1-Pyrroline-5-carboxylate <=> L-Proline. L-Proline + NAD+ <=> (S)-1-Pyrroline-5-carboxylate + NADH + H+ (R01248, EC 1.5.1.2). Catalysed by pyrroline-5-carboxylate reductase: proC.
- L-1-Pyrroline-3-hydroxy-5-carboxylate => Hydroxyproline. Hydroxyproline + NAD+ <=> L-1-Pyrroline-3-hydroxy-5-carboxylate + NADH + H+ (R03291, EC 1.5.1.2). Catalysed by pyrroline-5-carboxylate reductase: proC.
- L-1-Pyrroline-3-hydroxy-5-carboxylate => Hydroxyproline. Hydroxyproline + NADP+ <=> L-1-Pyrroline-3-hydroxy-5-carboxylate + NADPH + H+ (R03293, EC 1.5.1.2). Catalysed by pyrroline-5-carboxylate reductase: proC.
- Peptide => L-Proline. Peptide + H2O <=> L-Proline + Peptide (R00135, EC 3.4.11.5). Catalysed by proline iminopeptidase: pip (Cp106_0680).

## Modules complete in this genome
- Proline biosynthesis, glutamate => proline (M00015)
